One subsystem of Path2Models BMID000000141199, a genome-scale metabolic model of Desulfurivibrio alkaliphilus (strain DSM 19089 / UNIQEM U267 / AHT2): 7 reactions and 18 genes.
The model assigns no subsystems; reactions are grouped by the KEGG pathway of their KEGG reaction, so a group may be only a fragment of its pathway. Arrows are two-way because the pipeline did not curate directions.

1. ATP:D-glucose 6-phosphotransferase, EC 2.7.1.1, 2.7.1.2
   H(+) + beta-D-glucose 6-phosphate(2-) + ADP ⇌ ATP + D-glucopyranose  (intracellular)
   Genes: DaAHT2_0980

2. dTDP-6-deoxy-L-talose:NADP+ 4-oxidoreductase, EC 1.1.1.133, 1.1.1.134
   H(+) + dTDP-4-dehydro-6-deoxy-L-mannose(2-) + NADPH ⇌ NADP(+) + dTDP-6-deoxy-beta-L-mannose  (intracellular)
   Genes: DaAHT2_1790 or DaAHT2_1830 or MetaCyc_GHTX_1830_MONOMER or MetaCyc_GHTX_1870_MONOMER

3. dTDP-4-dehydro-6-deoxy-D-glucose 3,5-epimerase, EC 5.1.3.13
   dTDP-4-dehydro-6-deoxy-L-mannose(2-) ⇌ dTDP-4-dehydro-6-deoxy-alpha-D-glucose  (intracellular)
   Genes: DaAHT2_1788 or MetaCyc_GHTX_1856_MONOMER or MetaCyc_GHTX_1828_MONOMER

4. dTDPglucose 4,6-hydro-lyase, EC 4.2.1.46
   H2O + dTDP-4-dehydro-6-deoxy-alpha-D-glucose ⇌ dTDP-alpha-D-glucose  (intracellular)
   Genes: DaAHT2_1791 or DaAHT2_1831 or MetaCyc_GHTX_1831_MONOMER or MetaCyc_GHTX_1871_MONOMER

5. dTTP:alpha-D-glucose-1-phosphate thymidylyltransferase, EC 2.7.7.24, 2.7.7.33
   H(+) + diphosphate(3-) + dTDP-alpha-D-glucose ⇌ H(+) + dTTP(3-) + alpha-D-glucose 1-phosphate(2-)  (intracellular)
   Genes: DaAHT2_1789 or MetaCyc_GHTX_1829_MONOMER or MetaCyc_GHTX_1869_MONOMER

6. 1D-myo-inositol-3-phosphate lyase (isomerizing), EC 5.5.1.4
   beta-D-glucose 6-phosphate(2-) ⇌ 1D-myo-inositol 3-phosphate(2-)  (intracellular)

7. 1D-myo-Inositol 3-phosphate phosphohydrolase, EC 3.1.3.25
   H2O + 1D-myo-inositol 3-phosphate(2-) ⇌ myo-inositol + phosphate  (intracellular)
   Genes: DaAHT2_0139 or MetaCyc_GHTX_143_MONOMER or MetaCyc_GHTX_477_MONOMER

Genes: DaAHT2_0980, DaAHT2_0139, MetaCyc_GHTX_143_MONOMER, MetaCyc_GHTX_477_MONOMER, DaAHT2_1790, DaAHT2_1830, MetaCyc_GHTX_1830_MONOMER, MetaCyc_GHTX_1870_MONOMER, DaAHT2_1788, MetaCyc_GHTX_1856_MONOMER, MetaCyc_GHTX_1828_MONOMER, DaAHT2_1791, DaAHT2_1831, MetaCyc_GHTX_1831_MONOMER, MetaCyc_GHTX_1871_MONOMER, DaAHT2_1789, MetaCyc_GHTX_1829_MONOMER, MetaCyc_GHTX_1869_MONOMER

Subsystem: Streptomycin biosynthesis